One subsystem of 1170318.3 (emmamglass/PATHGENN), a genome-scale metabolic model of Cutibacterium avidum 44067: 6 reactions and 10 genes.
The model file names no subsystems; reactions are grouped by the subsystem or pathway that their identifiers have in BiGG, VMH, KEGG or MetaCyc, so a group may be only a fragment of its pathway.
The model names genes by KEGG entries, such as pra:PALO_06675. These are probably homologs, not this organism's own genes.

1. ethylnitronate:oxygen 2-oxidoreductase (nitrite-forming), EC 1.13.12.16
   Ethylnitronate + O2 + H+ + FMNH2 <-> H2O + FMN + Acetaldehyde + Nitrite  (cytosol)
   Genes: pra:PALO_06675

2. Nitrite Reductase (No-Forming), EC 1.7.2.1
   Nitrite + Cytochrome c2+ + H+ <-> Cytochrome c3+ + NO + H2O  (cytosol)
   Genes: brv:CFK39_03585 or pra:PALO_10145

3. ammonia:ferricytochrome-c oxidoreductase, EC 1.7.2.2
   2 H2O + NH3 + 6 Cytochrome c3+ <-> 7 H+ + Nitrite + 6 Cytochrome c2+  (cytosol)
   Genes: dak:DaAHT2_0048

4. Nitric-Oxide:Oxidized Azurin Oxidoreductase, EC 1.7.2.1
   Oxidized azurin + H2O + NO <-> Reduced azurin + H+ + Nitrite  (cytosol)
   Genes: brv:CFK39_03585 or pra:PALO_10145

5. ATP:carbamate phosphotransferase, EC 2.7.2.2
   Carbamate + ATP <-> ADP + Carbamoylphosphate  (cytosol)
   Genes: haxi:HAALTHF_04080n or pra:PALO_00460 or pra:PALO_06060 or pra:PALO_07820 or pra:PALO_06055

6. reduced ferredoxin:dinitrogen oxidoreductase (ATP-hydrolysing), EC 1.18.6.1
   N2 + 16 H2O + 16 ATP + 8 Reducedferredoxin <-> 16 ADP + 16 Phosphate + 2 NH3 + 6 H+ + 8 Oxidizedferredoxin + H2  (cytosol)
   Genes: dsy:DSY0362

Genes: brv:CFK39_03585, pra:PALO_10145, pra:PALO_06675, haxi:HAALTHF_04080n, pra:PALO_00460, pra:PALO_06060, pra:PALO_07820, pra:PALO_06055, dak:DaAHT2_0048, dsy:DSY0362

Subsystem: Nitrogen metabolism